AGORA2 Escherichia coli Jurua 20 10: Transport, periplasmatic (part 4 of 6)
Organism: Escherichia coli Jurua 20 10
1158 reactions.

reaction | equation | compartment | EC | gene rule | PMID
GLYASNtex: Glycyl-L-asparagine diffusion extracellular to periplasm | Glycyl-L-asparagine [extracellular space] ⇌ Glycyl-L-asparagine [periplasm] | several | - | - | -
GLYASNabcpp: Glycyl-L-asparagine transport via ABC system, periplasmatic | ATP [cytosol] + Glycyl-L-asparagine [periplasm] + H2O [cytosol] → ADP [cytosol] + Glycyl-L-asparagine [cytosol] + H+ [cytosol] + phosphate [cytosol] | several | - | - | -
GLYASPtex: Glycyl-L-aspartate diffusion extracellular to periplasm | Glycyl-L-aspartate [extracellular space] ⇌ Glycyl-L-aspartate [periplasm] | several | - | - | -
GLYASPabcpp: Glycyl-L-aspartate transport via ABC system, periplasmatic | ATP [cytosol] + Glycyl-L-aspartate [periplasm] + H2O [cytosol] → ADP [cytosol] + Glycyl-L-aspartate [cytosol] + H+ [cytosol] + phosphate [cytosol] | several | - | - | -
GLYBtex: glycine betaine diffusion extracellular to periplasm | glycine betaine [extracellular space] ⇌ glycine betaine [periplasm] | several | - | - | -
GLYBabcpp: Glycine betaine transport via ABC system, periplasmatic | ATP [cytosol] + glycine betaine [periplasm] + H2O [cytosol] → ADP [cytosol] + glycine betaine [cytosol] + H+ [cytosol] + phosphate [cytosol] | several | - | - | -
GLYBt2rpp: Glycine betaine transport via proton symport, reversible, periplasmatic | glycine betaine [periplasm] + H+ [periplasm] ⇌ glycine betaine [cytosol] + H+ [cytosol] | several | - | - | -
GLYC3Ptex: Glycerol 3-phosphate diffusion extracellular to periplasm | Glycerol 3-phosphate [extracellular space] ⇌ Glycerol 3-phosphate [periplasm] | several | - | - | -
GLYC3Pabcpp: sn-Glycerol 3-phosphate transport via ABC system, periplasmatic | ATP [cytosol] + Glycerol 3-phosphate [periplasm] + H2O [cytosol] → ADP [cytosol] + Glycerol 3-phosphate [cytosol] + H+ [cytosol] + phosphate [cytosol] | several | 3.6.3.20 | - | -
GLYC3Ptipp: glycerol-3-phosphate transport in via proton symport irreversible, periplasmatic | Glycerol 3-phosphate [periplasm] + H+ [periplasm] → Glycerol 3-phosphate [cytosol] + H+ [cytosol] | several | - | - | -
GLYCLTtex: glycolate diffusion extracellular to periplasm | glycolate [extracellular space] ⇌ glycolate [periplasm] | several | - | - | -
GLYCLTt2rpp: glycolate transport via proton symport, reversible, periplasmatic | glycolate [periplasm] + H+ [periplasm] ⇌ glycolate [cytosol] + H+ [cytosol] | several | - | - | -
GLYCYStex: Gly-Cys diffusion extracellular to periplasm | Gly-Cys [extracellular space] ⇌ Gly-Cys [periplasm] | several | - | - | -
GLYCYSabcpp: Gly-Cys ABC transporter, periplasmatic | ATP [cytosol] + Gly-Cys [periplasm] + H2O [cytosol] → ADP [cytosol] + Gly-Cys [cytosol] + H+ [cytosol] + phosphate [cytosol] | several | - | - | -
GLYCtex: Glycerol diffusion extracellular to periplasm | Glycerol [extracellular space] ⇌ Glycerol [periplasm] | several | - | - | -
GLYCtpp: Glycerol Transport via Channel, periplasmatic | Glycerol [cytosol] ⇌ Glycerol [periplasm] | several | - | - | -
GLYGLNtex: Glycyl-L-glutamine diffusion extracellular to periplasm | Glycyl-L-glutamine [extracellular space] ⇌ Glycyl-L-glutamine [periplasm] | several | - | - | -
GLYGLNabcpp: Glycyl-L-glutamine transport via ABC system, periplasmatic | ATP [cytosol] + Glycyl-L-glutamine [periplasm] + H2O [cytosol] → ADP [cytosol] + Glycyl-L-glutamine [cytosol] + H+ [cytosol] + phosphate [cytosol] | several | - | - | -
GLYGLUtex: Glycyl-L-glutamate diffusion extracellular to periplasm | Glycyl-L-glutamate [extracellular space] ⇌ Glycyl-L-glutamate [periplasm] | several | - | - | -
GLYGLUabcpp: Glycyl-L-glutamate transport via ABC system, periplasmatic | ATP [cytosol] + Glycyl-L-glutamate [periplasm] + H2O [cytosol] → ADP [cytosol] + Glycyl-L-glutamate [cytosol] + H+ [cytosol] + phosphate [cytosol] | several | - | - | -
GLYLEUtex: Glycylleucine diffusion extracellular to periplasm | Glycylleucine [extracellular space] ⇌ Glycylleucine [periplasm] | several | - | - | -
GLYLEUPEPT1tcpp: Transport of Glycylleucine by the Apical Pept1 Amino Acid Transporters, periplasmatic | Glycylleucine [periplasm] + H+ [periplasm] → Glycylleucine [cytosol] + H+ [cytosol] | several | - | - | -
GLYMETtex: Glycyl-L-methionine diffusion extracellular to periplasm | Glycyl-L-methionine [extracellular space] ⇌ Glycyl-L-methionine [periplasm] | several | - | - | -
GLYMETabcpp: Glycyl-L-methionine transport via ABC system, periplasmatic | ATP [cytosol] + Glycyl-L-methionine [periplasm] + H2O [cytosol] → ADP [cytosol] + Glycyl-L-methionine [cytosol] + H+ [cytosol] + phosphate [cytosol] | several | - | - | -
GLYPHEtex: Glycylphenylalanine diffusion extracellular to periplasm | Glycylphenylalanine [extracellular space] ⇌ Glycylphenylalanine [periplasm] | several | - | - | -
GLYPHEabcpp: Glycyl-L-phenylalanine transport via ABC system, periplasmatic | ATP [cytosol] + Glycylphenylalanine [periplasm] + H2O [cytosol] → ADP [cytosol] + Glycylphenylalanine [cytosol] + H+ [cytosol] + phosphate [cytosol] | several | - | - | -
GLYPROtex: Glycylproline diffusion extracellular to periplasm | Glycylproline [extracellular space] ⇌ Glycylproline [periplasm] | several | - | - | -
GLYPROabcpp: Glycyl-L-proline transport via ABC system, periplasmatic | ATP [cytosol] + Glycylproline [periplasm] + H2O [cytosol] → ADP [cytosol] + Glycylproline [cytosol] + H+ [cytosol] + phosphate [cytosol] | several | - | - | -
GLYTYRtex: Glycyl-L-tyrosine diffusion extracellular to periplasm | Glycyl-L-tyrosine [extracellular space] ⇌ Glycyl-L-tyrosine [periplasm] | several | - | - | -
GLYTYRabcpp: Glycyl-L-tyrosine transport via ABC system, periplasmatic | ATP [cytosol] + Glycyl-L-tyrosine [periplasm] + H2O [cytosol] → ADP [cytosol] + Glycyl-L-tyrosine [cytosol] + H+ [cytosol] + phosphate [cytosol] | several | - | - | -
GLYtex: Glycine diffusion extracellular to periplasm | Glycine [extracellular space] ⇌ Glycine [periplasm] | several | - | - | -
GLYt2rpp: Glycine Reversible Transport via Proton Symport, periplasmatic | Glycine [periplasm] + H+ [periplasm] ⇌ Glycine [cytosol] + H+ [cytosol] | several | - | - | -
GMFL_GLCtex: Gemfibrozil 1-O-Beta-Glucuronide diffusion extracellular to periplasm | Gemfibrozil 1-O-Beta-Glucuronide [extracellular space] ⇌ Gemfibrozil 1-O-Beta-Glucuronide [periplasm] | several | - | - | -
GMFL_GLCt2pp: Glucuronate transport in via proton symport Gemfibrozil 1-O-Beta-Glucuronide, periplasmatic | Gemfibrozil 1-O-Beta-Glucuronide [periplasm] + H+ [periplasm] → Gemfibrozil 1-O-Beta-Glucuronide [cytosol] + H+ [cytosol] | several | - | - | -
GMFL_MIII_GLCtex: M3 Glucuronide diffusion extracellular to periplasm | M3 Glucuronide [extracellular space] ⇌ M3 Glucuronide [periplasm] | several | - | - | -
GMFL_MIII_GLCt2pp: Glucuronate transport in via proton symport M3 Glucuronide, periplasmatic | M3 Glucuronide [periplasm] + H+ [periplasm] → M3 Glucuronide [cytosol] + H+ [cytosol] | several | - | - | -
GMFL_MIIItepp: beta-glucuronidase reaction product export Gemfibrozil M3 (Benzoic Acid Metabolite), periplasmatic | Gemfibrozil M3 (Benzoic Acid Metabolite) [cytosol] → Gemfibrozil M3 (Benzoic Acid Metabolite) [periplasm] | several | - | - | -
GMFL_MIIItex: Gemfibrozil M3 (Benzoic Acid Metabolite) diffusion extracellular to periplasm | Gemfibrozil M3 (Benzoic Acid Metabolite) [extracellular space] ⇌ Gemfibrozil M3 (Benzoic Acid Metabolite) [periplasm] | several | - | - | -
GMFL_MII_GLCtex: M2 Glucuronide diffusion extracellular to periplasm | M2 Glucuronide [extracellular space] ⇌ M2 Glucuronide [periplasm] | several | - | - | -
GMFL_MII_GLCt2pp: Glucuronate transport in via proton symport M2 Glucuronide, periplasmatic | M2 Glucuronide [periplasm] + H+ [periplasm] → M2 Glucuronide [cytosol] + H+ [cytosol] | several | - | - | -
GMFL_MIItepp: beta-glucuronidase reaction product export Gemfibrozil M2 (Benzyl Alcohol Metabolite), periplasmatic | Gemfibrozil M2 (Benzyl Alcohol Metabolite) [cytosol] → Gemfibrozil M2 (Benzyl Alcohol Metabolite) [periplasm] | several | - | - | -
GMFL_MIItex: Gemfibrozil M2 (Benzyl Alcohol Metabolite) diffusion extracellular to periplasm | Gemfibrozil M2 (Benzyl Alcohol Metabolite) [extracellular space] ⇌ Gemfibrozil M2 (Benzyl Alcohol Metabolite) [periplasm] | several | - | - | -
GMFL_MI_GLCtex: M1 Glucuronide diffusion extracellular to periplasm | M1 Glucuronide [extracellular space] ⇌ M1 Glucuronide [periplasm] | several | - | - | -
GMFL_MI_GLCt2pp: Glucuronate transport in via proton symport M1 Glucuronide, periplasmatic | M1 Glucuronide [periplasm] + H+ [periplasm] → M1 Glucuronide [cytosol] + H+ [cytosol] | several | - | - | -
GMFL_MItepp: beta-glucuronidase reaction product export Gemfibrozil M1 (4-Ring Hydroxylated Metabolite), periplasmatic | Gemfibrozil M1 (4-Ring Hydroxylated Metabolite) [cytosol] → Gemfibrozil M1 (4-Ring Hydroxylated Metabolite) [periplasm] | several | - | - | -
GMFL_MItex: Gemfibrozil M1 (4-Ring Hydroxylated Metabolite) diffusion extracellular to periplasm | Gemfibrozil M1 (4-Ring Hydroxylated Metabolite) [extracellular space] ⇌ Gemfibrozil M1 (4-Ring Hydroxylated Metabolite) [periplasm] | several | - | - | -
GMFLtepp: beta-glucuronidase reaction product export Gemfibrozil, periplasmatic | Gemfibrozil [cytosol] → Gemfibrozil [periplasm] | several | - | - | -
GMFLtex: Gemfibrozil diffusion extracellular to periplasm | Gemfibrozil [extracellular space] ⇌ Gemfibrozil [periplasm] | several | - | - | -
GSNtex: Guanosine diffusion extracellular to periplasm | Guanosine [extracellular space] ⇌ Guanosine [periplasm] | several | - | - | -
GSNt2rpp: Guanosine Transport in via Proton Symport Reversible, periplasmatic | Guanosine [periplasm] + H+ [periplasm] ⇌ Guanosine [cytosol] + H+ [cytosol] | several | - | - | -
GTACMPtex: glucuronide-thiomethyl-acetaminophen conjugate diffusion extracellular to periplasm | glucuronide-thiomethyl-acetaminophen conjugate [extracellular space] ⇌ glucuronide-thiomethyl-acetaminophen conjugate [periplasm] | several | - | - | -
GTACMPt2pp: Glucuronate transport in via proton symport glucuronide-thiomethyl-acetaminophen conjugate, periplasmatic | glucuronide-thiomethyl-acetaminophen conjugate [periplasm] + H+ [periplasm] → glucuronide-thiomethyl-acetaminophen conjugate [cytosol] + H+ [cytosol] | several | - | - | -
H2Otex: Water diffusion extracellular to periplasm | H2O [extracellular space] ⇌ H2O [periplasm] | several | - | - | -
H2Otpp: H2O Transport via Diffusion, periplasmatic | H2O [periplasm] ⇌ H2O [cytosol] | several | - | - | -
H2tdpp: hydrogen transport, periplasmatic | Hydrogen [cytosol] ⇌ Hydrogen [periplasm] | several | - | - | -
H2tex: Hydrogen diffusion extracellular to periplasm | Hydrogen [extracellular space] ⇌ Hydrogen [periplasm] | several | - | - | -
HDCAtex: Hexadecanoate (n-C16:0) diffusion extracellular to periplasm | Hexadecanoate (n-C16:0) [extracellular space] ⇌ Hexadecanoate (n-C16:0) [periplasm] | several | - | - | -
HDCAt2pp: Hexadecanoate transport via proton symport, periplasmatic | H+ [periplasm] + Hexadecanoate (n-C16:0) [periplasm] → H+ [cytosol] + Hexadecanoate (n-C16:0) [cytosol] | several | - | - | -
HEXStex: hexanesulfonate diffusion extracellular to periplasm | hexanesulfonate [extracellular space] ⇌ hexanesulfonate [periplasm] | several | - | - | -
HEXSabcpp: hexanesulfonate transport via ABC system, periplasmatic | ATP [cytosol] + H2O [cytosol] + hexanesulfonate [periplasm] → ADP [cytosol] + H+ [cytosol] + hexanesulfonate [cytosol] + phosphate [cytosol] | several | - | - | -
HG2abcpp: Mercury (Hg+2) ABC transporter, periplasmatic | ATP [cytosol] + H2O [cytosol] + Hg2+ [cytosol] → ADP [cytosol] + H+ [cytosol] + Hg2+ [periplasm] + phosphate [cytosol] | several | - | - | -
HG2tex: Hg2+ diffusion extracellular to periplasm | Hg2+ [extracellular space] ⇌ Hg2+ [periplasm] | several | - | - | -
HIS_Ltex: L-histidine diffusion extracellular to periplasm | L-histidine [extracellular space] ⇌ L-histidine [periplasm] | several | - | - | -
HISCAT1pp: Transport of L-Histidine by Y+ Transporter, periplasmatic | L-histidine [cytosol] ⇌ L-histidine [periplasm] | several | - | - | -
HISabcpp: L-histidine transport via ABC system, periplasmatic | ATP [cytosol] + H2O [cytosol] + L-histidine [periplasm] → ADP [cytosol] + H+ [cytosol] + L-histidine [cytosol] + phosphate [cytosol] | several | 3.6.3.21 | - | -
HISt2pp: L histidine transport in via proton symport, periplasmatic | H+ [periplasm] + L-histidine [periplasm] → H+ [cytosol] + L-histidine [cytosol] | several | - | - | -
HST_37_DIGLCtex: Hesperetin 3,7-Diglucuronide diffusion extracellular to periplasm | Hesperetin 3,7-Diglucuronide [extracellular space] ⇌ Hesperetin 3,7-Diglucuronide [periplasm] | several | - | - | -
HST_37_DIGLCt2pp: Glucuronate transport in via proton symport Hesperetin 3 7-Diglucuronide, periplasmatic | H+ [periplasm] + Hesperetin 3,7-Diglucuronide [periplasm] → H+ [cytosol] + Hesperetin 3,7-Diglucuronide [cytosol] | several | - | - | -
HST_3GLC_7Stex: Hesperetin 3-O-Glucuronide 7-Sulfate diffusion extracellular to periplasm | Hesperetin 3-O-Glucuronide 7-Sulfate [extracellular space] ⇌ Hesperetin 3-O-Glucuronide 7-Sulfate [periplasm] | several | - | - | -
HST_3GLC_7St2pp: Glucuronate transport in via proton symport Hesperetin 3-O-Glucuronide 7-Sulfate, periplasmatic | H+ [periplasm] + Hesperetin 3-O-Glucuronide 7-Sulfate [periplasm] → H+ [cytosol] + Hesperetin 3-O-Glucuronide 7-Sulfate [cytosol] | several | - | - | -
HST_3_GLCtex: Hesperetin 3-O-Glucuronide (Aglycone Of Hesperidin) diffusion extracellular to periplasm | Hesperetin 3-O-Glucuronide (Aglycone Of Hesperidin) [extracellular space] ⇌ Hesperetin 3-O-Glucuronide (Aglycone Of Hesperidin) [periplasm] | several | - | - | -
HST_3_GLCt2pp: Glucuronate transport in via proton symport Hesperetin 3-O-Glucuronide (Aglycone Of Hesperidin), periplasmatic | H+ [periplasm] + Hesperetin 3-O-Glucuronide (Aglycone Of Hesperidin) [periplasm] → H+ [cytosol] + Hesperetin 3-O-Glucuronide (Aglycone Of Hesperidin) [cytosol] | several | - | - | -
HST_3_GLCtepp: beta-glucuronidase reaction product export Hesperetin 3-O-Glucuronide (Aglycone Of Hesperidin), periplasmatic | Hesperetin 3-O-Glucuronide (Aglycone Of Hesperidin) [cytosol] → Hesperetin 3-O-Glucuronide (Aglycone Of Hesperidin) [periplasm] | several | - | - | -
HST_3_Stepp: beta-glucuronidase reaction product export Hesperetin 3-O-Sulfate, periplasmatic | Hesperetin 3-O-Sulfate [cytosol] → Hesperetin 3-O-Sulfate [periplasm] | several | - | - | -
HST_3_Stex: Hesperetin 3-O-Sulfate diffusion extracellular to periplasm | Hesperetin 3-O-Sulfate [extracellular space] ⇌ Hesperetin 3-O-Sulfate [periplasm] | several | - | - | -
HST_7GLC_3Stex: Hesperetin 7-O-Glucuronide 3-Sulfate diffusion extracellular to periplasm | Hesperetin 7-O-Glucuronide 3-Sulfate [extracellular space] ⇌ Hesperetin 7-O-Glucuronide 3-Sulfate [periplasm] | several | - | - | -
HST_7GLC_3St2pp: Glucuronate transport in via proton symport Hesperetin 7-O-Glucuronide 3-Sulfate, periplasmatic | H+ [periplasm] + Hesperetin 7-O-Glucuronide 3-Sulfate [periplasm] → H+ [cytosol] + Hesperetin 7-O-Glucuronide 3-Sulfate [cytosol] | several | - | - | -
HST_7_GLCtex: Hesperetin 7-O-Glucuronide (Aglycone Of Hesperidin) diffusion extracellular to periplasm | Hesperetin 7-O-Glucuronide (Aglycone Of Hesperidin) [extracellular space] ⇌ Hesperetin 7-O-Glucuronide (Aglycone Of Hesperidin) [periplasm] | several | - | - | -
HST_7_GLCt2pp: Glucuronate transport in via proton symport Hesperetin 7-O-Glucuronide (Aglycone Of Hesperidin), periplasmatic | H+ [periplasm] + Hesperetin 7-O-Glucuronide (Aglycone Of Hesperidin) [periplasm] → H+ [cytosol] + Hesperetin 7-O-Glucuronide (Aglycone Of Hesperidin) [cytosol] | several | - | - | -
HST_7_GLCtepp: beta-glucuronidase reaction product export Hesperetin 7-O-Glucuronide (Aglycone Of Hesperidin), periplasmatic | Hesperetin 7-O-Glucuronide (Aglycone Of Hesperidin) [cytosol] → Hesperetin 7-O-Glucuronide (Aglycone Of Hesperidin) [periplasm] | several | - | - | -
HST_7_Stepp: beta-glucuronidase reaction product export Hesperetin 7-O-Sulfate, periplasmatic | Hesperetin 7-O-Sulfate [cytosol] → Hesperetin 7-O-Sulfate [periplasm] | several | - | - | -
HST_7_Stex: Hesperetin 7-O-Sulfate diffusion extracellular to periplasm | Hesperetin 7-O-Sulfate [extracellular space] ⇌ Hesperetin 7-O-Sulfate [periplasm] | several | - | - | -
HSTtepp: beta-glucuronidase reaction product export Hesperetin, periplasmatic | Hesperetin [cytosol] → Hesperetin [periplasm] | several | - | - | -
HSTtex: Hesperetin diffusion extracellular to periplasm | Hesperetin [extracellular space] ⇌ Hesperetin [periplasm] | several | - | - | -
HXANtex: Hypoxanthine diffusion extracellular to periplasm | Hypoxanthine [extracellular space] ⇌ Hypoxanthine [periplasm] | several | - | - | -
HYXNtipp: Hypoxanthine transport irreversible, periplasmatic | Hypoxanthine [periplasm] → Hypoxanthine [cytosol] | several | - | - | -
Htex: proton diffusion extracellular to periplasm | H+ [extracellular space] ⇌ H+ [periplasm] | several | - | - | -
IBUPGLUCtex: ibuprofen acyl glucuronide diffusion extracellular to periplasm | ibuprofen acyl glucuronide [extracellular space] ⇌ ibuprofen acyl glucuronide [periplasm] | several | - | - | -
IBUPGLUCt2pp: Glucuronate transport in via proton symport ibuprofen acyl glucuronide, periplasmatic | H+ [periplasm] + ibuprofen acyl glucuronide [periplasm] → H+ [cytosol] + ibuprofen acyl glucuronide [cytosol] | several | - | - | -
IBUP_Stepp: beta-glucuronidase reaction product export ibuprofen-S, periplasmatic | ibuprofen-S [cytosol] → ibuprofen-S [periplasm] | several | - | - | -
IBUP_Stex: ibuprofen-S diffusion extracellular to periplasm | ibuprofen-S [extracellular space] ⇌ ibuprofen-S [periplasm] | several | - | - | -
IDON_Ltex: L-Idonate diffusion extracellular to periplasm | L-Idonate [extracellular space] ⇌ L-Idonate [periplasm] | several | - | - | -
IDONt2rpp: L-idonate transport via proton symport, reversible, periplasmatic | H+ [periplasm] + L-Idonate [periplasm] ⇌ H+ [cytosol] + L-Idonate [cytosol] | several | 3.6.3 | - | -
ILE_Ltex: L-isoleucine diffusion extracellular to periplasm | L-isoleucine [extracellular space] ⇌ L-isoleucine [periplasm] | several | - | - | -
ILEabcpp: L-isoleucine transport via ABC system, periplasmatic | ATP [cytosol] + H2O [cytosol] + L-isoleucine [periplasm] → ADP [cytosol] + H+ [cytosol] + L-isoleucine [cytosol] + phosphate [cytosol] | several | - | - | -
ILEt2rpp: L-isoleucine reversible transport via proton symport, periplasmatic | H+ [periplasm] + L-isoleucine [periplasm] ⇌ H+ [cytosol] + L-isoleucine [cytosol] | several | - | - | -
IMN_GLCtex: Indomethacin Glucuronide diffusion extracellular to periplasm | Indomethacin Glucuronide [extracellular space] ⇌ Indomethacin Glucuronide [periplasm] | several | - | - | -
IMN_GLCt2pp: Glucuronate transport in via proton symport Indomethacin Glucuronide, periplasmatic | H+ [periplasm] + Indomethacin Glucuronide [periplasm] → H+ [cytosol] + Indomethacin Glucuronide [cytosol] | several | - | - | -
IMNtepp: beta-glucuronidase reaction product export Indomethacin, periplasmatic | Indomethacin [cytosol] → Indomethacin [periplasm] | several | - | - | -
IMNtex: Indomethacin diffusion extracellular to periplasm | Indomethacin [extracellular space] ⇌ Indomethacin [periplasm] | several | - | - | -
IND3ACtex: indole-3-acetate diffusion extracellular to periplasm | indole-3-acetate [extracellular space] ⇌ indole-3-acetate [periplasm] | several | - | - | -
IND3ACt2rpp: Indole-3-acetate transport in via proton symport reversible, periplasmatic | H+ [periplasm] + indole-3-acetate [periplasm] ⇌ H+ [cytosol] + indole-3-acetate [cytosol] | several | - | - | -
INDOLEtex: Indole diffusion extracellular to periplasm | Indole [extracellular space] ⇌ Indole [periplasm] | several | - | - | -
INDOLEt2rpp: Indole transport via proton symport, reversible, periplasmatic | H+ [periplasm] + Indole [periplasm] ⇌ H+ [cytosol] + Indole [cytosol] | several | - | - | -
INStex: Inosine diffusion extracellular to periplasm | Inosine [extracellular space] ⇌ Inosine [periplasm] | several | - | - | -
INSt2pp: Inosine Transport in via Proton Symport, Reversible, periplasmatic | H+ [periplasm] + Inosine [periplasm] ⇌ H+ [cytosol] + Inosine [cytosol] | several | - | - | -
INV_M1tex: Indanyl Glucuronide M1 diffusion extracellular to periplasm | Indanyl Glucuronide M1 [extracellular space] ⇌ Indanyl Glucuronide M1 [periplasm] | several | - | - | -
INV_M1t2pp: Glucuronate transport in via proton symport Indanyl Glucuronide M1, periplasmatic | H+ [periplasm] + Indanyl Glucuronide M1 [periplasm] → H+ [cytosol] + Indanyl Glucuronide M1 [cytosol] | several | - | - | -
INVtepp: beta-glucuronidase reaction product export Indinavir, periplasmatic | Indinavir [cytosol] → Indinavir [periplasm] | several | - | - | -
INVtex: Indinavir diffusion extracellular to periplasm | Indinavir [extracellular space] ⇌ Indinavir [periplasm] | several | - | - | -
ISETACtex: Isethionic acid diffusion extracellular to periplasm | Isethionic acid [extracellular space] ⇌ Isethionic acid [periplasm] | several | - | - | -
ISETACabcpp: isethionate transport via ABC system, periplasmatic | ATP [cytosol] + H2O [cytosol] + Isethionic acid [periplasm] → ADP [cytosol] + H+ [cytosol] + Isethionic acid [cytosol] + phosphate [cytosol] | several | - | - | -
ISNZDtex: Isoniazid diffusion extracellular to periplasm | Isoniazid [extracellular space] ⇌ Isoniazid [periplasm] | several | - | - | -
ISNZDppp: Isoniazid permease, periplasmatic | Isoniazid [periplasm] ⇌ Isoniazid [cytosol] | several | - | - | -
ISOSORBIDE_5MN_GLCtex: Isosorbide 5-Mononitrate 2-Beta-D-Glucuronide diffusion extracellular to periplasm | Isosorbide 5-Mononitrate 2-Beta-D-Glucuronide [extracellular space] ⇌ Isosorbide 5-Mononitrate 2-Beta-D-Glucuronide [periplasm] | several | - | - | -
ISOSORBIDE_5MN_GLCt2pp: Glucuronate transport in via proton symport Isosorbide 5-Mononitrate 2-Beta-D-Glucuronide, periplasmatic | H+ [periplasm] + Isosorbide 5-Mononitrate 2-Beta-D-Glucuronide [periplasm] → H+ [cytosol] + Isosorbide 5-Mononitrate 2-Beta-D-Glucuronide [cytosol] | several | - | - | -
ISOSORBIDE_5MNtepp: beta-glucuronidase reaction product export Isosorbide 5-Mononitrate, periplasmatic | Isosorbide 5-Mononitrate [cytosol] → Isosorbide 5-Mononitrate [periplasm] | several | - | - | -
ISOSORBIDE_5MNtex: Isosorbide 5-Mononitrate  diffusion extracellular to periplasm | Isosorbide 5-Mononitrate [extracellular space] ⇌ Isosorbide 5-Mononitrate [periplasm] | several | - | - | -
KPROFEN_GLCtex: Ketoprofen Glucuronide diffusion extracellular to periplasm | Ketoprofen Glucuronide [extracellular space] ⇌ Ketoprofen Glucuronide [periplasm] | several | - | - | -
KPROFEN_GLCt2pp: Glucuronate transport in via proton symport Ketoprofen Glucuronide, periplasmatic | H+ [periplasm] + Ketoprofen Glucuronide [periplasm] → H+ [cytosol] + Ketoprofen Glucuronide [cytosol] | several | - | - | -
KPROFENtepp: beta-glucuronidase reaction product export Ketoprofen (2-(3-Benzoylphenyl)Propionic Acid), periplasmatic | Ketoprofen (2-(3-Benzoylphenyl)Propionic Acid) [cytosol] → Ketoprofen (2-(3-Benzoylphenyl)Propionic Acid) [periplasm] | several | - | - | -
KPROFENtex: Ketoprofen (2-(3-Benzoylphenyl)Propionic Acid) diffusion extracellular to periplasm | Ketoprofen (2-(3-Benzoylphenyl)Propionic Acid) [extracellular space] ⇌ Ketoprofen (2-(3-Benzoylphenyl)Propionic Acid) [periplasm] | several | - | - | -
Ktex: potassium diffusion extracellular to periplasm | potassium [extracellular space] ⇌ potassium [periplasm] | several | - | - | -
Kt1rpp: potassium transport via uniport reversible (facilitated diffusion), periplasmatic | potassium [periplasm] ⇌ potassium [cytosol] | several | - | - | -
Kt3pp: potassium proton antiporter irreversible, periplasmatic | H+ [periplasm] + potassium [cytosol] → H+ [cytosol] + potassium [periplasm] | several | - | - | -
LACTLtex: Lactulose diffusion extracellular to periplasm | Lactulose [extracellular space] ⇌ Lactulose [periplasm] | several | - | - | -
LACTLtpp: Lactulose transport via proton symport, periplasmatic | H+ [periplasm] + Lactulose [periplasm] ⇌ H+ [cytosol] + Lactulose [cytosol] | several | - | - | -
LAC_Dtex: D-lactate diffusion extracellular to periplasm | D-lactate [extracellular space] ⇌ D-lactate [periplasm] | several | - | - | -
D_LACt2pp: D-Lactate Transport via Proton Symport, periplasmatic | H+ [periplasm] + D-lactate [periplasm] ⇌ H+ [cytosol] + D-lactate [cytosol] | several | - | - | -
LAC_Ltex: L-lactate diffusion extracellular to periplasm | L-lactate [extracellular space] ⇌ L-lactate [periplasm] | several | - | - | -
L_LACt2rpp: L-Lactate Reversible Transport via Proton Symport, periplasmatic | H+ [periplasm] + L-lactate [periplasm] ⇌ H+ [cytosol] + L-lactate [cytosol] | several | - | - | -
LCTStex: Lactose diffusion extracellular to periplasm | Lactose [extracellular space] ⇌ Lactose [periplasm] | several | - | - | -
LCTSabcpp: lactose transport via ABC system (import), periplasmatic | ATP [cytosol] + H2O [cytosol] + Lactose [periplasm] → ADP [cytosol] + H+ [cytosol] + Lactose [cytosol] + phosphate [cytosol] | several | - | - | -
LCTStpp: Lactose transport via proton symport, periplasmatic | H+ [periplasm] + Lactose [periplasm] ⇌ H+ [cytosol] + Lactose [cytosol] | several | - | - | -
LCYSTtex: L-cysteate(1-) diffusion extracellular to periplasm | L-cysteate(1-) [extracellular space] ⇌ L-cysteate(1-) [periplasm] | several | - | - | -
LCYSTabcpp: L-cysteate transport via ABC system, periplasmatic | L-cysteate(1-) [periplasm] + ATP [cytosol] + H2O [cytosol] → L-cysteate(1-) [cytosol] + ADP [cytosol] + H+ [cytosol] + phosphate [cytosol] | several | - | - | -
LEU_Ltex: L-leucine diffusion extracellular to periplasm | L-leucine [extracellular space] ⇌ L-leucine [periplasm] | several | - | - | -
LEUabcpp: L-leucine transport via ABC system, periplasmatic | ATP [cytosol] + H2O [cytosol] + L-leucine [periplasm] → ADP [cytosol] + H+ [cytosol] + L-leucine [cytosol] + phosphate [cytosol] | several | - | - | -
LEUt2rpp: L-leucine reversible transport via proton symport, periplasmatic | H+ [periplasm] + L-leucine [periplasm] ⇌ H+ [cytosol] + L-leucine [cytosol] | several | - | - | -
LST4EXPtepp: beta-glucuronidase reaction product export Losartan-E3174/ losartan-M6, periplasmatic | Losartan-E3174/ losartan-M6 [cytosol] → Losartan-E3174/ losartan-M6 [periplasm] | several | - | - | -
LST4EXPtex: Losartan-E3174/ losartan-M6 diffusion extracellular to periplasm | Losartan-E3174/ losartan-M6 [extracellular space] ⇌ Losartan-E3174/ losartan-M6 [periplasm] | several | - | - | -
LSTN1GLUCtex: Losartan-N1-glucuronide diffusion extracellular to periplasm | Losartan-N1-glucuronide [extracellular space] ⇌ Losartan-N1-glucuronide [periplasm] | several | - | - | -
LSTN1GLUCt2pp: Glucuronate transport in via proton symport Losartan-N1-glucuronide, periplasmatic | H+ [periplasm] + Losartan-N1-glucuronide [periplasm] → H+ [cytosol] + Losartan-N1-glucuronide [cytosol] | several | - | - | -
LSTNM4tex: Losartan-M4 (glucuronide derivative) diffusion extracellular to periplasm | Losartan-M4 (glucuronide derivative) [extracellular space] ⇌ Losartan-M4 (glucuronide derivative) [periplasm] | several | - | - | -
LSTNM4t2pp: Glucuronate transport in via proton symport Losartan-M4 (glucuronide derivative), periplasmatic | H+ [periplasm] + Losartan-M4 (glucuronide derivative) [periplasm] → H+ [cytosol] + Losartan-M4 (glucuronide derivative) [cytosol] | several | - | - | -
LSTNM7tex: Losartan-N2-glucuronide / Losartan-M7 diffusion extracellular to periplasm | Losartan-N2-glucuronide / Losartan-M7 [extracellular space] ⇌ Losartan-N2-glucuronide / Losartan-M7 [periplasm] | several | - | - | -
LSTNM7t2pp: Glucuronate transport in via proton symport Losartan-N2-glucuronide / Losartan-M7, periplasmatic | H+ [periplasm] + Losartan-N2-glucuronide / Losartan-M7 [periplasm] → H+ [cytosol] + Losartan-N2-glucuronide / Losartan-M7 [cytosol] | several | - | - | -
LSTNtepp: beta-glucuronidase reaction product export Losartan, periplasmatic | Losartan [cytosol] → Losartan [periplasm] | several | - | - | -
LSTNtex: Losartan diffusion extracellular to periplasm | Losartan [extracellular space] ⇌ Losartan [periplasm] | several | - | - | -
M01989tex: Glycodeoxycholic Acid diffusion extracellular to periplasm | Glycodeoxycholic Acid [extracellular space] ⇌ Glycodeoxycholic Acid [periplasm] | several | - | - | -
MALTHXtex: Maltohexaose diffusion extracellular to periplasm | Maltohexaose [extracellular space] ⇌ Maltohexaose [periplasm] | several | - | - | -
MALTHXabcpp: maltohexaose transport via ABC system, periplasmatic | ATP [cytosol] + H2O [cytosol] + Maltohexaose [periplasm] → ADP [cytosol] + H+ [cytosol] + Maltohexaose [cytosol] + phosphate [cytosol] | several | - | - | -
MALTTRtex: maltotriose diffusion extracellular to periplasm | maltotriose [extracellular space] ⇌ maltotriose [periplasm] | several | - | - | -
MALTTRabcpp: Maltotriose transport via ABC system, periplasmatic | ATP [cytosol] + H2O [cytosol] + maltotriose [periplasm] → ADP [cytosol] + H+ [cytosol] + maltotriose [cytosol] + phosphate [cytosol] | several | 3.6.3 | - | -
MALTtex: Maltose diffusion extracellular to periplasm | Maltose [extracellular space] ⇌ Maltose [periplasm] | several | - | - | -
MALTabcpp: maltose transport via ABC system, periplasmatic | ATP [cytosol] + H2O [cytosol] + Maltose [periplasm] → ADP [cytosol] + H+ [cytosol] + Maltose [cytosol] + phosphate [cytosol] | several | 3.6.3.19 | - | -
MALTptspp: maltose transport via PEP:Pyr PTS, periplasmatic | Maltose [periplasm] + Phosphoenolpyruvate [cytosol] → Maltose 6-phosphate [cytosol] + Pyruvate [cytosol] | several | - | - | -
MAL_Ltex: (S)-malate(2-) diffusion extracellular to periplasm | L-malate [extracellular space] ⇌ L-malate [periplasm] | several | - | - | -
MALt2_2pp: Malate transport via proton symport (2 H), periplasmatic | 2 H+ [periplasm] + L-malate [periplasm] → 2 H+ [cytosol] + L-malate [cytosol] | several | - | - | -
MALt2rpp: L-malate reversible transport via proton symport, periplasmatic | H+ [periplasm] + L-malate [periplasm] ⇌ H+ [cytosol] + L-malate [cytosol] | several | - | - | -
MAN6Ptex: D-Mannose 6-phosphate diffusion extracellular to periplasm | D-Mannose 6-phosphate [extracellular space] ⇌ D-Mannose 6-phosphate [periplasm] | several | - | - | -
MAN6Pt6_2pp: Mannose-6-phosphate transport via phosphate antiport, periplasmatic | D-Mannose 6-phosphate [periplasm] + 2 phosphate [cytosol] → D-Mannose 6-phosphate [cytosol] + 2 phosphate [periplasm] | several | - | - | -
MANTRtex: mannotriose (beta-1,4) diffusion extracellular to periplasm | mannotriose (beta-1,4) [extracellular space] ⇌ mannotriose (beta-1,4) [periplasm] | several | - | - | -
MANTRabcpp: mannotriose transport via ABC transporter, periplasmatic | ATP [cytosol] + H2O [cytosol] + mannotriose (beta-1,4) [periplasm] → ADP [cytosol] + H+ [cytosol] + mannotriose (beta-1,4) [cytosol] + phosphate [cytosol] | several | - | - | -
MANtex: D-Mannose diffusion extracellular to periplasm | D-Mannose [extracellular space] ⇌ D-Mannose [periplasm] | several | - | - | -
MANabcpp: mannose transport via ABC transporter, periplasmatic | ATP [cytosol] + H2O [cytosol] + D-Mannose [periplasm] → ADP [cytosol] + H+ [cytosol] + D-Mannose [cytosol] + phosphate [cytosol] | several | - | - | -
MANptspp: D-mannose transport via PEP:Pyr PTS, periplasmatic | D-Mannose [periplasm] + Phosphoenolpyruvate [cytosol] → D-Mannose 6-phosphate [cytosol] + Pyruvate [cytosol] | several | - | - | -
MDZGLCtex: Midazolam-Glucuronide diffusion extracellular to periplasm | Midazolam-Glucuronide [extracellular space] ⇌ Midazolam-Glucuronide [periplasm] | several | - | - | -
MDZGLCt2pp: Glucuronate transport in via proton symport Midazolam-glucuronide, periplasmatic | H+ [periplasm] + Midazolam-Glucuronide [periplasm] → H+ [cytosol] + Midazolam-Glucuronide [cytosol] | several | - | - | -
MDZ_GLCtex: Midazolam Glucuronide diffusion extracellular to periplasm | Midazolam Glucuronide [extracellular space] ⇌ Midazolam Glucuronide [periplasm] | several | - | - | -
MDZ_GLCt2pp: Glucuronate transport in via proton symport Midazolam Glucuronide, periplasmatic | H+ [periplasm] + Midazolam Glucuronide [periplasm] → H+ [cytosol] + Midazolam Glucuronide [cytosol] | several | - | - | -
MDZtepp: beta-glucuronidase reaction product export Midazolam, periplasmatic | Midazolam [cytosol] → Midazolam [periplasm] | several | - | - | -
MDZtex: Midazolam diffusion extracellular to periplasm | Midazolam [extracellular space] ⇌ Midazolam [periplasm] | several | - | - | -
MELIBtex: Melibiose diffusion extracellular to periplasm | Melibiose [extracellular space] ⇌ Melibiose [periplasm] | several | - | - | -
MELIBt2rpp: Melibiose transport in via symport, reversible, periplasmatic | H+ [periplasm] + Melibiose [periplasm] ⇌ H+ [cytosol] + Melibiose [cytosol] | several | - | - | -
MEOHtex: methanol diffusion extracellular to periplasm | methanol [extracellular space] ⇌ methanol [periplasm] | several | - | - | -
MEOHt2pp: Methanol Diffusion, periplasmatic | methanol [periplasm] ⇌ methanol [cytosol] | several | - | - | -
METALAtex: L-methionyl-L-alanine diffusion extracellular to periplasm | L-methionyl-L-alanine [extracellular space] ⇌ L-methionyl-L-alanine [periplasm] | several | - | - | -
METALAabcpp: L-methionyl-L-alanine transport via ABC system, periplasmatic | ATP [cytosol] + H2O [cytosol] + L-methionyl-L-alanine [periplasm] → ADP [cytosol] + H+ [cytosol] + L-methionyl-L-alanine [cytosol] + phosphate [cytosol] | several | - | - | -
METSOX_R_Ltex: L-methionine-R-sulfoxide diffusion extracellular to periplasm | L-methionine-R-sulfoxide [extracellular space] ⇌ L-methionine-R-sulfoxide [periplasm] | several | - | - | -
METSOX2abcpp: L-methionine R-oxide transport via ABC system, periplasmatic | ATP [cytosol] + H2O [cytosol] + L-methionine-R-sulfoxide [periplasm] → ADP [cytosol] + H+ [cytosol] + L-methionine-R-sulfoxide [cytosol] + phosphate [cytosol] | several | - | - | -
METSOX_S_Ltex: L-Methionine Sulfoxide diffusion extracellular to periplasm | L-Methionine Sulfoxide [extracellular space] ⇌ L-Methionine Sulfoxide [periplasm] | several | - | - | -
METSOX1abcpp: L-methionine S-oxide transport via ABC system, periplasmatic | ATP [cytosol] + H2O [cytosol] + L-Methionine Sulfoxide [periplasm] → ADP [cytosol] + H+ [cytosol] + L-Methionine Sulfoxide [cytosol] + phosphate [cytosol] | several | - | - | -
MET_Dtex: D-Methionine diffusion extracellular to periplasm | D-Methionine [extracellular space] ⇌ D-Methionine [periplasm] | several | - | - | -
METDabcpp: D-methionine transport via ABC system, periplasmatic | ATP [cytosol] + H2O [cytosol] + D-Methionine [periplasm] → ADP [cytosol] + H+ [cytosol] + D-Methionine [cytosol] + phosphate [cytosol] | several | - | - | -
MET_Ltex: L-methionine diffusion extracellular to periplasm | L-methionine [extracellular space] ⇌ L-methionine [periplasm] | several | - | - | -
MG2tex: magnesium diffusion extracellular to periplasm | magnesium [extracellular space] ⇌ magnesium [periplasm] | several | - | - | -
MG2abcpp: magnesium transport via ABC system, periplasmatic | ATP [cytosol] + H2O [cytosol] + magnesium [periplasm] → ADP [cytosol] + H+ [cytosol] + magnesium [cytosol] + phosphate [cytosol] | several | - | - | -
MGt5pp: magnesium transport in/out via permease (no H+), periplasmatic | magnesium [cytosol] ⇌ magnesium [periplasm] | several | - | - | -
MISO_GLCtex: Misonidazole Glucuronide diffusion extracellular to periplasm | Misonidazole Glucuronide [extracellular space] ⇌ Misonidazole Glucuronide [periplasm] | several | - | - | -
MISO_GLCt2pp: Glucuronate transport in via proton symport Misonidazole Glucuronide, periplasmatic | H+ [periplasm] + Misonidazole Glucuronide [periplasm] → H+ [cytosol] + Misonidazole Glucuronide [cytosol] | several | - | - | -
MISOtepp: beta-glucuronidase reaction product export Misonidazole, periplasmatic | Misonidazole [cytosol] → Misonidazole [periplasm] | several | - | - | -
MISOtex: Misonidazole diffusion extracellular to periplasm | Misonidazole [extracellular space] ⇌ Misonidazole [periplasm] | several | - | - | -
MK8tpp: Menaquinone Secretion/ Uptake (Menaquinone 8), periplasmatic | Menaquinone 8 [cytosol] ⇌ Menaquinone 8 [periplasm] | several | - | - | -
MQN8tex: Menaquinone 8 diffusion extracellular to periplasm | Menaquinone 8 [extracellular space] ⇌ Menaquinone 8 [periplasm] | several | - | - | -